C5-Branched dibasic acid metabolism in an organism or community that the file does not name
Subsystem of S36_minglc_871_04-11-2021 (andreas-wagner-uzh/community-assembly-2022), a genome-scale metabolic model of an organism or community that the file does not name. It holds 4 reactions.
The model file names no subsystems; reactions are grouped by the subsystem or pathway that their identifiers have in BiGG, VMH, KEGG or MetaCyc, so a group may be only a fragment of its pathway.

- Acetyl-CoA + S-Citramalate ⇌ Acetate + L-Citramalyl-CoA in the cytosol. Acetyl-CoA:citramalate CoA-transferase, no gene assigned.
- L-Citramalyl-CoA ⇌ H2O + Itaconyl-CoA in the cytosol. L-Citramalyl-CoA hydro-lyase, no gene assigned.
- S-Citramalate → Pyruvate + Acetate in the cytosol. (3S)-citramalate pyruvate-lyase, no gene assigned.
- H2O + Parapyruvate → CO2 + 2 H+ + D-Citramalate in the cytosol. rxn02806, no gene assigned.